AGORA 1.03 Bacteroides oleiciplenus YIT 12058: Folate metabolism
Organism: Bacteroides oleiciplenus YIT 12058
32 reactions and 30 genes.

- chorismate + L-glutamine → 4-amino-4-deoxychorismate + L-glutamate(1-) in the cytosol. 4-amino-4-deoxychorismate synthase (EC 2.6.1.85), encoded by 742727.4.peg.237 or 742727.4.peg.98.
- 4-amino-4-deoxychorismate → 4-Aminobenzoate + H+ + pyruvate in the cytosol. 4-aminobenzoate synthase (EC 4.1.3.38), encoded by 742727.4.peg.237 or 742727.4.peg.98.
- 2-Amino-4-hydroxy-6-hydroxymethyl-7,8-dihydropteridine + 4-Aminobenzoate → Dihydropteroate + H2O in the cytosol. dihydropteroate synthase, encoded by g.27474.CDS.2416.
- ATP + Dihydropteroate + L-glutamate(1-) → ADP + 7,8-Dihydrofolate + H+ + phosphate in the cytosol. dihydrofolate synthase (EC 6.3.2.12, 6.3.2.17), encoded by 742727.4.peg.4858.
- 7,8-Dihydrofolate + NADP+ ⇌ Folate + NADPH in the cytosol. dihydrofolate reductase, encoded by g.27474.CDS.3900.
- 7,8-Dihydrofolate + H+ + NADPH ⇌ NADP+ + 5,6,7,8-Tetrahydrofolate in the cytosol. Dihydrofolate Reductase (EC 1.5.1.3), encoded by 742727.4.peg.3264.
- ATP + 4 L-glutamate(1-) + 5,6,7,8-Tetrahydrofolate → pentaglutamyl folate (THF) + ADP + 3 H2O + H+ + phosphate in the cytosol. Folylpolyglutamate Synthetase, encoded by 742727.4.peg.4858.
- ATP + L-glutamate(1-) + 5,6,7,8-Tetrahydrofolate → ADP + H+ + phosphate + Tetrahydrofolyl-[Glu](2) in the cytosol. TetrahydrofolateL-glutamate gamma-ligase (ADP-forming) (EC 6.3.2.17), encoded by g.27474.CDS.4399 and g.27474.CDS.4399.
- ATP + Formate + 5,6,7,8-Tetrahydrofolate → 10-Formyltetrahydrofolate + ADP + phosphate in the cytosol. Formate-Tetrahydrofolate Ligase, encoded by g.27474.CDS.549.
- 10-Formyltetrahydrofolate + ATP + 4 L-glutamate(1-) → 10-formyltetrahydrofolate-[Glu](5) + ADP + 3 H2O + H+ + phosphate in the cytosol. Folylpolyglutamate Synthetase (10Fthf), encoded by g.27474.CDS.4399 and g.27474.CDS.4399.
- 10-Formyltetrahydrofolate + H2O → Formate + H+ + 5,6,7,8-Tetrahydrofolate in the cytosol. formyltetrahydrofolate deformylase (EC 3.5.1.10), encoded by g.27474.CDS.4174.
- 5-Formiminotetrahydrofolate + L-glutamate(1-) ⇌ N-Formimidoyl-L-glutamate + H+ + 5,6,7,8-Tetrahydrofolate in the cytosol. Glutamate formiminotransferase (EC 2.1.2.5) @ Glutamate formyltransferase, encoded by g.27474.CDS.4974 or g.27474.CDS.3441.
- Glycine + NAD+ + 5,6,7,8-Tetrahydrofolate → CO2 + 5,10-Methylenetetrahydrofolate + NADH + Ammonium in the cytosol. Glycine Cleavage System (EC 1.4.4.2, 1.8.1.4, 2.1.2.10), encoded by g.27474.CDS.2699.
- 5-Methyltetrahydrofolate + NADP+ ⇌ 2 H+ + 5,10-Methylenetetrahydrofolate + NADPH in the cytosol. methylenetetrahydrofolate reductase NADPH2, encoded by g.27474.CDS.4500.
- 5,10-Methylenetetrahydrofolate + NADP+ ⇌ 5,10-Methenyltetrahydrofolate + NADPH in the cytosol. Methylenetetrahydrofolate Dehydrogenase (NADP) (EC 1.5.1.5), encoded by g.27474.CDS.3488 and g.27474.CDS.3488.
- 5-formyltetrahydrofolate(2-) + H+ ⇌ H2O + 5,10-Methenyltetrahydrofolate in the cytosol. aminomethyltransferase, encoded by g.27474.CDS.2699.
- 5-Formiminotetrahydrofolate + 2 H+ ⇌ 5,10-Methenyltetrahydrofolate + Ammonium in the cytosol. Formiminotetrahydrofolate Cyclodeaminase (Ec 4.3.1.4), encoded by g.27474.CDS.4966.
- H2O + 5,10-Methenyltetrahydrofolate ⇌ 10-Formyltetrahydrofolate + H+ in the cytosol. Methenyltetrahydrofolate Cyclohydrolase (EC 1.5.1.15, 3.5.4.9), encoded by g.27474.CDS.549 or (g.27474.CDS.3488 and g.27474.CDS.3488).
- 5-Methyltetrahydrofolate + NAD+ ⇌ 2 H+ + 5,10-Methylenetetrahydrofolate + NADH in the cytosol. 5-Methyltetrahydrofolate:NAD+ Oxidoreductase / Ec:1.5.1.20, encoded by g.27474.CDS.4500.
- 4-Aminobenzoate + 6-hydroxymethyl-dihydropterin pyrophosphate → Dihydropteroate + Diphosphate in the cytosol. dihydropteroate synthase (EC 2.5.1.15), encoded by 742727.4.peg.1994.
- 2-Amino-4-hydroxy-6-hydroxymethyl-7,8-dihydropteridine diphosphate + 4-Aminobenzoate → Dihydropteroate + Diphosphate in the cytosol. dihydropteroate synthase (EC 2.5.1.15), encoded by g.27474.CDS.2416.
- 7,8-dihydroneopterin 3-triphosphate(4-) + 3 H2O → Dihydroneopterin + 2 H+ + 3 phosphate in the cytosol. alkaline phosphatase (Dihydroneopterin) (EC 3.1.3.1), encoded by g.27474.CDS.2558 or g.27474.CDS.1196 or g.27474.CDS.3277 or g.27474.CDS.5146 or g.27474.CDS.3560.
- Dihydroneopterin → 2-Amino-4-hydroxy-6-hydroxymethyl-7,8-dihydropteridine + glycolaldehyde in the cytosol. dihydroneopterin aldolase, encoded by g.27474.CDS.3162.
- 2-Amino-4-hydroxy-6-hydroxymethyl-7,8-dihydropteridine + ATP → 2-Amino-4-hydroxy-6-hydroxymethyl-7,8-dihydropteridine diphosphate + AMP + H+ in the cytosol. 2-amino-4-hydroxy-6-hydroxymethyldihydropteridine diphosphokinase, encoded by g.27474.CDS.2458 or g.27474.CDS.703.
- Dihydroneopterin → 6-hydroxymethyl dihydropterin + glycolaldehyde in the cytosol. dihydroneopterin aldolase, encoded by 742727.4.peg.3159.
- 6-hydroxymethyl dihydropterin + ATP → 6-hydroxymethyl-dihydropterin pyrophosphate + AMP + H+ in the cytosol. 6-hydroxymethyl-dihydropterin pyrophosphokinase (EC 2.7.6.3), encoded by 742727.4.peg.2564 or 742727.4.peg.357.
- meso-2,6-Diaminoheptanedioate + H2O + NADP+ ⇌ H+ + L-2-Amino-6-oxopimelate + NADPH + Ammonium in the cytosol. Meso-diaminopimelate D-dehydrogenase, encoded by g.27474.CDS.3654.
- 5-formyltetrahydrofolate(2-) + ATP → ADP + 5,10-Methenyltetrahydrofolate + phosphate in the cytosol. 5-Formethyltetrahydrofolate Cyclo-Ligase (EC 6.3.3.2), encoded by g.27474.CDS.1453.
- GTP + H2O → Formamidopyrimidine nucleoside triphosphate in the cytosol. GTP 7, 8-8, 9-Dihydrolase (EC 3.5.4.16), encoded by g.27474.CDS.3751.
- Formamidopyrimidine nucleoside triphosphate + H2O → 2,5-Diaminopyrimidine nucleoside triphosphate + Formate + H+ in the cytosol. Formamidopyrimidine Nucleoside Triphosphate 7, 8-8, 9-Dihydrolase (EC 3.5.4.16), encoded by g.27474.CDS.3751.
- 2,5-Diaminopyrimidine nucleoside triphosphate → 2,5-Diamino-6-(5-triphosphoryl-3,4-trihydroxy-2-oxopentyl)- amino-4-oxopyrimidine in the cytosol. GTP 7, 8-8, 9-Dihydrolase (EC 3.5.4.16), encoded by g.27474.CDS.3751.
- 7,8-dihydroneopterin 3-triphosphate(4-) + H2O → 2,5-Diamino-6-(5-triphosphoryl-3,4-trihydroxy-2-oxopentyl)- amino-4-oxopyrimidine in the cytosol. 2-Amino-4-Hydroxy-6- (Erythro-1, 2, 3-Trihydroxypropyl) Dihydropteridine Triphosphate 7, 8-8, 9-Dihydrolase (EC 3.5.4.16), encoded by g.27474.CDS.3751.